AGORA2 Cutibacterium acnes ATCC 11828: Methionine and cysteine metabolism
Organism: Cutibacterium acnes ATCC 11828
20 reactions and 25 genes.

reaction | equation | compartment | EC | gene rule | PMID
3SALAOR: 3-Sulfinoalanine:NAD+ Oxidoreductase | 3-Sulfino-L-alanine + H2O + NAD+ ⇌ 3-Sulfinopyruvate + NADH + Ammonium | cytosol | - | TIIST44_RS04185 | -
HSERTA: homoserine O-trans-acetylase | Acetyl-CoA + L-homoserine ⇌ O-Acetyl-L-homoserine + CoA | cytosol | 2.3.1.31 | 1091045.3.1749.peg or 1091045.3.1750.peg | -
METB1: O-Acetyl-L-homoserine succinate-lyase (adding cysteine) | O-Acetyl-L-homoserine + L-cysteine → Acetate + L-cystathionine + H+ | cytosol | 2.5.1.48 | 1091045.3.1364.peg | -
CYSS3r: cysteine synthase (Thiosulfate) | O-Acetyl-L-serine + Reduced thioredoxin + thiosulfate(2-) ⇌ Acetate + L-cysteine + H+ + Sulfite + Oxidized thioredoxin | cytosol | 2.5.1.47 | TIIST44_RS09705 | -
CYSDS: Cysteine Desulfhydrase | L-cysteine + H2O → Hydrogen sulfide + Ammonium + Pyruvate | cytosol | 4.4.1.1 | TIIST44_RS06565 or (WP_002513115.1 or WP_014604512.1) | -
CYSS: cysteine synthase | O-Acetyl-L-serine + Hydrogen sulfide → Acetate + L-cysteine + H+ | cytosol | 2.5.1.47 | 1091045.3.2016_5.peg | -
SHSL1r: O-succinylhomoserine lyase reversible | L-cysteine + O-Succinyl-L-homoserine ⇌ L-cystathionine + H+ + Succinate | cytosol | 4.2.99.9 | TIIST44_RS06570 or WP_032504772.1 | -
CYSTGL: Cystathionine G-Lyase | L-cystathionine + H2O → 2-Oxobutanoate + L-cysteine + Ammonium | cytosol | 4.4.1.1 | TIIST44_RS06565 | -
SHSL4r: O-succinylhomoserine lyase (elimination), reversible | H2O + O-Succinyl-L-homoserine ⇌ 2-Oxobutanoate + H+ + Ammonium + Succinate | cytosol | 4.2.99.9 | WP_032504772.1 or TIIST44_RS06570 | -
HMR_6515: 3-Mercaptopyruvate:Cyanide Sulfurtransferase | 3-mercaptopyruvate + Sulfite → Pyruvate + thiosulfate(2-) | cytosol | 2.8.1.2 | TIIST44_RS00020 | -
MCLOR: 3-Mercaptolactate:NAD+ Oxidoreductase | 3-Mercaptolactate + NAD+ ⇌ H+ + 3-mercaptopyruvate + NADH | cytosol | 1.1.1.27 | WP_002513835.1 or TIIST44_RS10080 or TIIST44_RS04650 or TIIST44_RS02555 | -
MCPST: 3-Mercaptopyruvate Sulfurtransferase | hydrogen cyanide + 3-mercaptopyruvate → H+ + Pyruvate + thiocyanate | cytosol | 2.8.1.2 | TIIST44_RS00020 | -
METAT: Methionine Adenosyltransferase | ATP + H2O + L-methionine → S-Adenosyl-L-methionine + phosphate + Diphosphate | cytosol | 2.5.1.6 | TIIST44_RS08545 | -
AMETMOMt: S-adenosyl-L-methionine:myricetin O-methyltransferase | S-Adenosyl-L-methionine + 3-O-Methylmyricetin ⇌ S-Adenosyl-L-homocysteine + H+ + 3,5-O-Dimethylmyricetin | cytosol | - | WP_002514920.1 | -
AHCYSNS_r: S-adenosylhomocysteine nucleosidase reversible | S-Adenosyl-L-homocysteine + H2O ⇌ Adenine + S-Ribosyl-L-homocysteine | cytosol | 3.2.2.9 | (WP_032499675.1 or TIIST44_RS09040) and TIIST44_RS09040 | -
RHCCE: S-ribosylhomocysteine cleavage enzyme | S-Ribosyl-L-homocysteine → 4,5-dihydroxy-2,3-pentanedione + L-homocysteine | cytosol | 4.4.1.21 | TIIST44_RS06900 or WP_014604366.1 | -
CYSTS: Cystathionine Beta-Synthase | L-homocysteine + L-serine → L-cystathionine + H2O | cytosol | 4.2.1.22 | 1091045.3.2016_5.peg | -
AMTH3A3CPT: S-adenosyl-L-methionine:S-adenosyl-L-methionine 3-amino-3-carboxypropyltransferase | 3 S-Adenosyl-L-methionine ⇌ 3 5-Methylthioadenosine + 4 H+ + Nicotianamine | cytosol | - | TIIST44_RS09705 | -
SERATi: Serine acetyltransferase (EC 2.3.1.30) | Acetyl-CoA + L-serine → O-Acetyl-L-serine + CoA | cytosol | 2.3.1.30 | 1091045.3.1094_3.peg or 1091045.3.344_1.peg | -
r0060: L-Serine Ammonia-Lyase Ec:4.3.1.17 | L-serine → Ammonium + Pyruvate | cytosol | 4.3.1.17 | TIIST44_RS06625 and TIIST44_RS06625 | -

Genes: TIIST44_RS04185, WP_032499675.1, TIIST44_RS09040, WP_002514920.1, TIIST44_RS09705, TIIST44_RS06565, WP_002513115.1, WP_014604512.1, 1091045.3.2016_5.peg, TIIST44_RS00020, 1091045.3.1749.peg, 1091045.3.1750.peg, WP_002513835.1, TIIST44_RS10080, TIIST44_RS04650, TIIST44_RS02555, TIIST44_RS08545, 1091045.3.1364.peg, TIIST44_RS06900, WP_014604366.1, 1091045.3.1094_3.peg, 1091045.3.344_1.peg, TIIST44_RS06570, WP_032504772.1, TIIST44_RS06625